One subsystem of Path2Models BMID000000142173, a genome-scale metabolic model of Riemerella anatipestifer RA-CH-2: 6 reactions and 8 genes.
The model assigns no subsystems; reactions are grouped by the KEGG pathway of their KEGG reaction, so a group may be only a fragment of its pathway. Arrows are two-way because the pipeline did not curate directions.

1. (S)-3-Hydroxybutanoyl-CoA:NAD+ oxidoreductase, EC 1.1.1.157, 1.1.1.211, 1.1.1.35
   H(+) + NADH(2-) + acetoacetyl-CoA(4-) <=> (S)-3-hydroxybutanoyl-CoA(4-) + NAD(+)  (intracellular)
   Genes: G148_1568 or G148_1381

2. (S)-3-Hydroxybutanoyl-CoA hydro-lyase, EC 4.2.1.-, 4.2.1.116, 4.2.1.17, 4.2.1.55
   H2O + crotonoyl-CoA(4-) <=> (S)-3-hydroxybutanoyl-CoA(4-)  (intracellular)
   Genes: G148_0130

3. Acetyl-CoA:acetyl-CoA C-acetyltransferase, EC 2.3.1.16, 2.3.1.9
   CoA + acetoacetyl-CoA(4-) <=> 2 acetyl-CoA(4-)  (intracellular)
   Genes: G148_0925

4. 2-Oxoadipate:lipoamde 2-oxidoreductase(decarboxylating and acceptor-succinylating), EC 1.2.4.2
   2 H(+) + 2-oxoadipate(2-) + Enzyme N6-(lipoyl)lysine <=> CO(2) + [Dihydrolipoyllysine-residue succinyltransferase] S-glutaryldihydrolipoyllysine  (intracellular)
   Genes: G148_1208

5. Glutaryl-CoA:dihydrolipoamide S-succinyltransferase, EC 2.3.1.61
   dihydrolipoylprotein + glutaryl-CoA(5-) <=> CoA + [Dihydrolipoyllysine-residue succinyltransferase] S-glutaryldihydrolipoyllysine  (intracellular)
   Genes: G148_1209 or G148_1293

6. Glutaryl-CoA:(acceptor) 2,3-oxidoreductase (decarboxylating), EC 1.3.8.6, 1.3.99.7
   CO(2) + crotonoyl-CoA(4-) + a reduced electron-transfer flavoprotein <=> Electron-transferring flavoprotein + glutaryl-CoA(5-)  (intracellular)
   Genes: G148_1301

Genes: G148_1568, G148_1381, G148_0925, G148_1208, G148_1301, G148_1209, G148_1293, G148_0130

Subsystem: Lysine degradation